One subsystem of EMBL GEMs Enterococcus massiliensis AM1, a genome-scale metabolic model of Enterococcus massiliensis AM1: 3 reactions and 2 genes.
The model file names no subsystems; reactions are grouped by the subsystem or pathway that their identifiers have in BiGG, VMH, KEGG or MetaCyc, so a group may be only a fragment of its pathway.

reaction | equation | compartment | EC | gene rule | PMID
Glutamine synthetase | ATP + L-Glutamate + Ammonium => ADP + L-Glutamine + H+ + Phosphate | cytosol | 6.3.1.2 | WP_048604700.1 | -
Glutamate dehydrogenase  NAD | L-Glutamate + H2O + NAD+ => 2-Oxoglutarate + H+ + NADH + Ammonium | cytosol | 1.4.1.4 | WP_048604150.1 | -
Glutamate dehydrogenase (NADP) | L-Glutamate + H2O + NADP+ <=> 2-Oxoglutarate + H+ + NADPH + Ammonium | cytosol | 1.4.1.4 | WP_048604150.1 | -

Genes: WP_048604700.1, WP_048604150.1

Subsystem: Glutamate metabolism